742767.3 (emmamglass/ProbioticsAndWomensHealth): Lipopolysaccharide biosynthesis
Organism: Dysgonomonas mossii DSM 22836
20 reactions and 21 genes.
The model file names no subsystems; reactions are grouped by the subsystem or pathway that their identifiers have in BiGG, VMH, KEGG or MetaCyc, so a group may be only a fragment of its pathway.
Identifiers like ial:IALB_1164 are KEGG genes, often of other species, which seem to stand in for this genome's matching genes.

reaction | equation | compartment | EC | gene rule | PMID
rxn20046_c: Udp-2,3-Diacylglucosamine Pyrophosphatase | H2O + UDP-2,3-bis(3-hydroxytetradecanoyl)glucosamine -> 2 H+ + UMP + Lipid X | cytosol | 3.6.1.54 | ial:IALB_1164 or dys:G7050_16445 | -
rxn03159_c: Udp-2,3-Bis(3-Hydroxytetradecanoyl)Glucosamine:2,3-Bis-(3-Hydroxytetradecanoyl)-Alpha-D-Glucosaminyl-1-Phosphate 2,3-Bis(3-Hydroxytetradecanoyl)-Glucosaminyltransferase | UDP-2,3-bis(3-hydroxytetradecanoyl)glucosamine + Lipid X <-> Lipid A disaccharide + UDP | cytosol | 2.4.1.182 | bacc:BRDCF_p905 or dys:G7050_03995 | -
rxn27286_c: Lipid-A 4'-Kinase | Lipid A disaccharide + ATP <-> Lipid IV(A) + ADP + H+ | cytosol | 2.7.1.130 | dys:G7050_05565 or paeu:BN889_03330 | -
rxn03182_c: Cmp-3-Deoxy-D-Manno-Oct-2-Ulosonate:Lipid Iva 3-Deoxy-D-Manno-Oct-2-Ulosonate Transferase | CMP-KDO + Lipid IV(A) <-> KDO-lipid IV(A) + CMP + H+ | cytosol | 2.4.99.12 | dys:G7050_04020 | -
rxn03439_c: Cmp-3-Deoxy-D-Manno-Oct-2-Ulosonate:(Kdo)-Lipid Iva 3-Deoxy-D-Manno-Oct-2-Ulosonate Transferase | CMP-KDO + KDO-lipid IV(A) <-> kdo2-lipid iva + CMP + H+ | cytosol | 2.4.99.13 | dys:G7050_04020 | -
rxn20026_c: LAUROYLACYLTRAN-RXN | kdo2-lipid iva + Dodecanoyl-ACP <-> Lauroyl-KDO2-lipid IV(A) + ACP | cytosol | 2.3.1.-, 2.3.1.241 | dys:G7050_16710 | -
rxn06729_c: (R)-3-Hydroxytetradecanoly-[Acyl-Carrier-Protein]:Udp-N-Acetyl-Glucosamine 3-O-(3-Hydroxytetradecanoyl)Transferase | UDP-N-acetylglucosamine + H+ + HMA <-> UDP-3-O-(beta-hydroxymyristoyl)-N-acetylglucosamine + ACP | cytosol | 2.3.1.129 | dys:G7050_08965 | -
rxn31098_c: LpxC deacetylase | H2O + UDP-3-O-(beta-hydroxymyristoyl)-N-acetylglucosamine <-> UDP-3-O-(beta-hydroxymyristoyl)-D-glucosamine + Acetate | cytosol | 3.5.1.108 | dys:G7050_14415 or dys:G7050_08970 | -
rxn06723_c: (3R)-3-Hydroxymyristoyl-[Acyl-Carrier Protein]:Udp-3-O-[(3R)-3-Hydroxymyristoyl]-Alpha-D-Glucosamine N-Acetyltransferase | UDP-2,3-bis(3-hydroxytetradecanoyl)glucosamine + ACP <-> UDP-3-O-(beta-hydroxymyristoyl)-D-glucosamine + HMA | cytosol | 2.3.1.191 | dys:G7050_08975 | -
rxn32365_c: 2-Dehydro-3-deoxy-D-octonate-8-phosphate | H2O + Phosphoenolpyruvate + D-Arabinose5-phosphate -> Phosphate + 3-Deoxy-D-manno-octulosonate8-phosphate | cytosol | 2.5.1.55, 4.1.2.16 | dys:G7050_16090 | -
rxn32076_c: 3-Deoxy-Manno-Octulosonate-8-Phosphatase | 3-Deoxy-D-manno-octulosonate8-phosphate + H2O -> KDO + Phosphate | cytosol | 3.1.3.45 | dys:G7050_15920 | -
rxn02405_c: CTP:3-deoxy-D-manno-octulosonate cytidylyltransferase | CTP + KDO -> CMP-KDO + PPi + H+ | cytosol | 2.7.7.38 | lyj:FKV23_08795 or dys:G7050_16750 | -
rxn13947_c: sedoheptulose 7-phosphate isomerase | Sedoheptulose7-phosphate <-> D-Glycero-D-manno-heptose7-phosphate | cytosol | 5.3.1.28 | ald:GFH31_09975 | -
rxn13941_c: D-glycero-D-manno-heptose 7-phosphate kinase | D-Glycero-D-manno-heptose7-phosphate + ATP <-> ADP + H+ + D-Glycero-D-manno-heptose1-7-bisphosphate | cytosol | 2.7.1.167 | agl:PYTT_0088 | -
rxn03919_c: D-Glycero-Beta-D-Manno-Heptose 1,7-Bisphosphate 7-Phosphohydrolase | D-Glycero-D-manno-heptose1-7-bisphosphate + H2O <-> D-Glycero-D-manno-heptose1-phosphate + Phosphate | cytosol | 3.1.3.82 | lacs:H4075_11575 | -
rxn13940_c: D-glycero-D-manno-hepose 1-phosphate adenyltransferase | ATP + D-Glycero-D-manno-heptose1-phosphate -> ADP-D-glycero-D-manno-heptose + PPi | cytosol | 2.7.7.70 | agl:PYTT_0088 | -
rxn16611_c: D-glycero-alpha-D-manno-heptose 7-phosphate aldose-ketose-isomerase | Sedoheptulose7-phosphate <-> (5R)-5-[(1R)-1-hydroxy-2-(phosphonatooxy)ethyl]-alpha-D-lyxopyranose | cytosol | 5.3.1.28 | ald:GFH31_09975 | -
rxn16612_c: ATP:D-glycero-alpha-D-manno-heptose 7-phosphate 1-phosphotransferase | (5R)-5-[(1R)-1-hydroxy-2-(phosphonatooxy)ethyl]-alpha-D-lyxopyranose + ATP <-> (5R)-5-[(1R)-1-hydroxy-2-(phosphonatooxy)ethyl]-1-O-phosphonato-alpha-D-lyxopyranose + ADP + H+ | cytosol | 2.7.1.168 | tcm:HL41_06285 | -
rxn16613_c: D-Glycero-Alpha-D-Manno-Heptose 1,7-Bisphosphate 7-Phosphohydrolase | (5R)-5-[(1R)-1-hydroxy-2-(phosphonatooxy)ethyl]-1-O-phosphonato-alpha-D-lyxopyranose + H2O <-> 1-O-phosphonato-D-glycero-alpha-D-manno-heptopyranose + Phosphate | cytosol | 3.1.3.83 | lacs:H4075_11575 | -
rxn16614_c: Gtp:D-Glycero-Alpha-D-Manno-Heptose 1-Phosphate Guanylyltransferase | GTP + 1-O-phosphonato-D-glycero-alpha-D-manno-heptopyranose <-> GDP-D-alpha-D-heptose + PPi | cytosol | 2.7.7.71 | cpi:Cpin_3113 | -

Genes: dys:G7050_08965, lacs:H4075_11575, dys:G7050_05565, paeu:BN889_03330, dys:G7050_04020, dys:G7050_15920, bacc:BRDCF_p905, dys:G7050_03995, dys:G7050_14415, dys:G7050_08970, ial:IALB_1164, dys:G7050_16445, agl:PYTT_0088, tcm:HL41_06285, lyj:FKV23_08795, dys:G7050_16750, dys:G7050_16090, ald:GFH31_09975, dys:G7050_08975, cpi:Cpin_3113, dys:G7050_16710